Sphingolipid metabolism in Pseudomonas aeruginosa PA21 ST175
Subsystem of AGORA2 Pseudomonas aeruginosa PA21 ST175, a genome-scale metabolic model of Pseudomonas aeruginosa PA21 ST175, version 2.01. It holds 6 reactions and 3 genes.
Reactions are grouped by the subsystem they have in other AGORA2 strains.

1. N-Acetyl-D-galactosaminyl-(N-acetylneuraminyl)-D-galactosyl-D-glucosylceramide Hydrolase
   N-Acetyl-D-galactosaminyl-1,4-beta-N-acetylneuraminyl-2,3-alpha-D- galactosyl-1,4-beta-D-glucosylceramide + H2O <-> N-acetylneuraminate + GA2  (cytoplasm)
   Genes: WP_003087736.1

2. (N-Acetylneuraminyl)-D-galactosyl-D-glucosylceramide hydrolase
   beta-D-Galactosyl-1,4-beta-D-glucosylceramide + N-acetylneuraminate <-> alpha-N-acetylneuraminosyl-(2->3)-beta-D-galactosyl-(1->4)-beta-D-glucosylceramide(1-) + H2O  (cytoplasm)
   Genes: WP_003087736.1

3. Sialidase, Cytosol (Neu2)
   N-acetylneuraminosyl-D-galactosyl-N-acetyl-D-galactosaminyl-(N-acetylneuraminosyl)-D-galactosyl-D-glucosylceramide dianion + H2O -> N-acetylneuraminate + ganglioside GM1  (cytoplasm)
   Genes: WP_003087736.1

4. Sphingomyelin Synthase (Homo Sapiens)
   N-acylsphingosine + Phosphatidylcholine -> diglyceride + sphingomyelin betaine  (cytoplasm)
   Genes: WP_003112880.1

5. S-Adenosyl-L-Methionine:Methylethanolamine Phosphate N-Methyltransferase, EC 2.1.1.103
   N-methylethanolaminium phosphate(1-) + S-Adenosyl-L-methionine <-> Phosphodimethylethanolamine + S-Adenosyl-L-homocysteine + 2 H+  (cytoplasm)
   Genes: WP_003113243.1

6. S-Adenosyl-L-Methionine:Phosphodimethylethanolamine N-Methyltransferase, EC 2.1.1.103
   Phosphodimethylethanolamine + S-Adenosyl-L-methionine <-> S-Adenosyl-L-homocysteine + choline phosphate(1-)  (cytoplasm)
   Genes: WP_003113243.1